One subsystem of 2015_01_13_model (marichards/methanococcus), a genome-scale metabolic model of an organism or community that the file does not name: 17 reactions and 14 genes.
The model file names no subsystems; reactions are grouped by the subsystem or pathway that their identifiers have in BiGG, VMH, KEGG or MetaCyc, so a group may be only a fragment of its pathway.

- O-Acetyl-L-homoserine + H2S → H + Homocysteine + Acetate in the cytosol. O-Acetyl-L-homoserine acetate-lyase (adding methanethiol) (EC 2.5.1.49, 4.2.99.8, 4.2.99.10), encoded by mmp0012.
- Homocysteine + 5-Methyltetrahydropteroyltri-L-glutamate ⇌ L-Methionine + Tetrahydropteroyltri-L-glutamate in the cytosol. 5-Methyltetrahydropteroyltri-L-glutamate:L-homocysteine (EC 2.1.1.14), encoded by mmp0401.
- L-Methionine + H2O + ATP → Phosphate + PPi + S-Adenosyl-L-methionine in the cytosol. ATP:L-methione S-adenosyltransferase (EC 2.5.1.6), encoded by mmp1640.
- H + S-Adenosyl-L-methionine → CO2 + S-Adenosylmethioninamine in the cytosol. S-Adenosyl-L-methionine carboxy-lyase (EC 4.1.1.50), encoded by mmp1583.
- Putrescine + S-Adenosylmethioninamine → H + 5-Methylthioadenosine + Spermidine in the cytosol. S-Adenosylmethioninamine:putrescine 3-aminopropyltransferase (EC 2.5.1.16), encoded by mmp1584.
- H + Phosphate + 5-Methylthioadenosine ⇌ Adenine + methylthioribose-1-phosphate in the cytosol. 5'-Methylthioadenosine:orthophosphate (EC 2.4.2.28), encoded by mmp0185.
- methylthioribose-1-phosphate ⇌ methylthioribulose-1-phosphate in the cytosol. 5-Methylthio-5-deoxy-D-ribose-1-phosphate ketol-isomerase (EC 5.3.1.23), encoded by mmp1618.
- methylthioribulose-1-phosphate → H2O + 2_3-diketo5-methylthio-1-phosphopentane in the cytosol. S-Methyl-5-thio-D-ribulose-1-phosphate hydro-lyase (EC 4.2.1.109), encoded by mmp1187.
- H + 5-Methylthioadenosine + Spermine → Spermidine + S-Adenosylmethioninamine in the cytosol. S-Adenosylmethioninamine:putrescine 3-aminopropyltransferase (EC 2.5.1.16, 2.5.1.22), no gene assigned.
- Oxidized thioredoxin + L-Methionine + H2O ⇌ Reduced thioredoxin + L-Methionine_S-oxide in the cytosol. L-methionine:oxidized-thioredoxin S-oxidoreductase (EC 1.8.4.13, 1.8.4.14), encoded by mmp0848.
- O-Acetyl-L-homoserine + H2S2O3 + Reduced thioredoxin → Oxidized thioredoxin + Homocysteine + Sulfite + Acetate in the cytosol. O-Acetyl-L-homoserine acetate-lyase (adding methanethiol) (EC 2.5.1.49), encoded by mmp0012.
- H2O + S-Adenosyl-homocysteine ⇌ Homocysteine + Adenosine in the cytosol. S-Adenosyl-L-homocysteine hydrolase (EC 3.3.1.1), encoded by mmp0920.
- Homocysteine + 5-Methyltetrahydrofolate → L-Methionine + Tetrahydrofolate in the cytosol. 5-Methyltetrahydrofolate:L-homocysteine S-methyltransferase (EC 2.1.1.13, 2.1.1.14), encoded by mmp1151 and mmp0829.
- L-Homoserine + Succinyl-CoA → CoA + O-Succinyl-L-homoserine in the cytosol. Succinyl-CoA:L-homoserine O-succinyltransferase (EC 2.3.1.46), no gene assigned.
- H2S + O-Succinyl-L-homoserine → H + Homocysteine + Succinate in the cytosol. O-Succinyl-L-homoserine succinate-lyase (adding cysteine) (EC 2.5.1.48, 4.2.99.9, 2.5.1.-), encoded by mmp0012.
- L-Glutamate + 4-methylthio_2-oxobutyrate → L-Methionine + 2-Oxoglutarate in the cytosol. 2-keto-4-methylthiobutyrate transamination (EC 2.6.1.5, 2.6.1.57), encoded by mmp1527.
- NAD + (2R)-3-sulfolactate ⇌ H + NADH + 3-sulfopyruvate in the cytosol. (R)-2-hydroxyacid:NAD+ oxidoreductase (EC 1.1.1.272), encoded by mmp1133.

Genes: mmp0012, mmp0401, mmp1584, mmp0185, mmp1618, mmp1640, mmp1583, mmp0920, mmp0848, mmp1151, mmp0829, mmp1527, mmp1187, mmp1133

Subsystem: Cysteine and methionine metabolism